Cardiolipin Biosynthesis CL(a-13:0/i-18:0/a-13:0/a-25:0) (SMP0047214, PW048120)

Organism: Homo sapiens
Category: Disease

Summary:
Cardiolipin (CL) is an important component of the inner mitochondrial membrane where it constitutes about 20% of the total lipid composition. It is essential for the optimal function of numerous enzymes that are involved in mitochondrial energy metabolism. (Wikipedia) Cardiolipin biosynthesis occurs mainly in the mitochondria, but there also exists an alternative synthesis route for CDP-diacylglycerol that takes place in the endoplasmic reticulum. This second route may supplement this pathway. All membrane-localized enzymes are coloured dark green in the image. First, dihydroxyacetone phosphate (or glycerone phosphate) from glycolysis is used by the cytosolic enzyme glycerol-3-phosphate dehydrogenase [NAD(+)] to synthesize sn-glycerol 3-phosphate. Second, the mitochondrial outer membrane enzyme glycerol-3-phosphate acyltransferase esterifies an acyl-group to the sn-1 position of sn-glycerol 3-phosphate to form 1-acyl-sn-glycerol 3-phosphate (lysophosphatidic acid or LPA). Third, the enzyme 1-acyl-sn-glycerol-3-phosphate acyltransferase converts LPA into phosphatidic acid (PA or 1,2-diacyl-sn-glycerol 3-phosphate) by esterifying an acyl-group to the sn-2 position of the glycerol backbone. PA is then transferred to the inner mitochondrial membrane to continue cardiolipin synthesis. Fourth, magnesium-dependent phosphatidate cytidylyltransferase catalyzes the conversion of PA into CDP-diacylglycerol. Fifth, CDP-diacylglycerol--glycerol-3-phosphate 3-phosphatidyltransferase synthesizes phosphatidylglycerophosphate (PGP). Sixth, phosphatidylglycerophosphatase and protein-tyrosine phosphatase dephosphorylates PGP to form phosphatidylglycerol (PG). Last, cardiolipin synthase catalyzes the synthesis of cardiolipin by transferring a phosphatidyl group from a second CDP-diacylglycerol to PG. It requires a divalent metal cation cofactor. Newly synthesized cardiolipins undergo remodeling, a process carried out by the enzyme tafazzin. A mutated tafazzin gene disrupts this post-synthetic remodeling and causes Barth syndrome (BTHS), an X-linked human disease (PMID: 16973164). BTHS patients seem to lack acyl specificity and consequently, many potential cardiolipin species can exist (PMID: 16226238).

Reactions:
1. NADH + Dihydroxyacetone phosphate + Hydrogen Ion => NAD + Glycerol 3-phosphate; catalysed by Glycerol-3-phosphate dehydrogenase [NAD(+)], cytoplasmic (GPD1)
2. Anteisotridecanoyl-CoA + Glycerol 3-phosphate => Coenzyme A + LPA(a-13:0/0:0); catalysed by Glycerol-3-phosphate acyltransferase 1, mitochondrial (GPAM)
3. Isooctadecanoyl-CoA + LPA(a-13:0/0:0) => Coenzyme A + PA(a-13:0/i-18:0); catalysed by 1-acyl-sn-glycerol-3-phosphate acyltransferase epsilon (AGPAT5)
4. Cytidine triphosphate + PA(a-13:0/i-18:0) => CDP-DG(a-13:0/i-18:0) + Pyrophosphate; catalysed by Phosphatidate cytidylyltransferase 2 (CDS2); EC 2.7.7.41
5. CDP-DG(a-13:0/i-18:0) + Glycerol 3-phosphate => Cytidine monophosphate + PGP(a-13:0/i-18:0); catalysed by CDP-diacylglycerol--glycerol-3-phosphate 3-phosphatidyltransferase, mitochondrial (PGS1); EC 2.7.8.5
6. Water + PGP(a-13:0/i-18:0) => PG(a-13:0/i-18:0) + Phosphate; catalysed by Phosphatidylglycerophosphatase and protein-tyrosine phosphatase 1 (PTPMT1)
7. PG(a-13:0/i-18:0) + CDP-DG(a-13:0/a-25:0) => Cytidine monophosphate + CL(a-13:0/i-18:0/a-13:0/a-25:0); catalysed by Cardiolipin synthase (CRLS1)

Linked pathways:
Glycolysis via Dihydroxyacetone phosphate

Proteins:
Phosphatidate cytidylyltransferase 2 (CDS2, O95674); Cardiolipin synthase (CRLS1, Q9UJA2); CDP-diacylglycerol--glycerol-3-phosphate 3-phosphatidyltransferase, mitochondrial (PGS1, Q32NB8); Glycerol-3-phosphate acyltransferase 1, mitochondrial (GPAM, Q9HCL2); Glycerol-3-phosphate dehydrogenase [NAD(+)], cytoplasmic (GPD1, P21695); Phosphatidylglycerophosphatase and protein-tyrosine phosphatase 1 (PTPMT1, Q8WUK0); 1-acyl-sn-glycerol-3-phosphate acyltransferase epsilon (AGPAT5, Q9NUQ2)

Metabolites:
Anteisotridecanoyl-CoA; CDP-DG(a-13:0/a-25:0); CDP-DG(a-13:0/i-18:0); CL(a-13:0/i-18:0/a-13:0/a-25:0); Coenzyme A; Cytidine monophosphate; Cytidine triphosphate; Dihydroxyacetone phosphate; Glycerol 3-phosphate; Hydrogen Ion; Isooctadecanoyl-CoA; LPA(a-13:0/0:0); NAD; NADH; PA(a-13:0/i-18:0); PG(a-13:0/i-18:0); PGP(a-13:0/i-18:0); Phosphate; Pyrophosphate; Water

References:
PMID 16678169, PMID 21173190, PMID 22409430, PMID 18238778, PMID 16460752, PMID 24549054, PMID 7772607, PMID 14702039, PMID 17974005